# RNA degradation - Bifidobacterium longum NCC2705
KEGG pathway blo03018
Organism: Bifidobacterium longum NCC2705 (Prokaryotes > Bacteria > Actinomycetota > Bifidobacterium)
The steps and any description are KEGG's general ones. This genome's genes are matched to them by orthology.
Class: Genetic Information Processing > Folding, sorting and degradation

Genes:
- rne (BL1281): ribonuclease G [K08300; EC 3.1.26.12]
- eno (BL1022): enolase [K01689; EC 4.2.1.11]
- pnpA (BL1546): PnpA [K00962; EC 2.7.7.8]
- recQ (BL1153): ATP-dependent DNA helicase RecQ [K03654; EC 5.6.2.4]
- rho (BL0398): transcription termination factor Rho [K03628]
- BL1192: widely conserved hypothetical protein with metallo-beta-lactamase domain [K12574; EC 3.1.-.-]
- dnaK (BL0520): DnaK protein [K04043]
- groEL (BL0002): chaperone [K04077; EC 5.6.1.7]
- ppk (BL1259): polyphosphate kinase [K00937; EC 2.7.4.1]
- pcnA (BL0654): probable RNA nucleotidyltransferase [K00974; EC 2.7.7.72, 3.1.3.-, 3.1.4.-]
